AGORA2 Yersinia pseudotuberculosis B 6863: Butanoate metabolism
Organism: Yersinia pseudotuberculosis B 6863
7 reactions and 8 genes.

1. (S)-3-Hydroxybutanoyl-coa[c] 3-epimerase (3HBCOAE), EC 5.1.2.3
   (S)-3-hydroxybutanoyl-CoA(4-) <=> (R)-3-hydroxybutanoyl-CoA(4-)  (cytosol)
   Genes: (QZ04_RS02970 or QZ04_RS06370) or (QZ04_RS06370 or QZ04_RS02970)
   MetaNetX MNXR6494

2. acetyl-CoA: 4-hydroxybutanoate CoA transferase (ACCOAT), EC 2.8.3.-
   4-Hydroxybutanoate + Acetyl-CoA <=> 4-Hydroxybutyryl-CoA + Acetate  (cytosol)
   Genes: QZ04_RS17950
   MetaNetX MNXR16028

3. acyl-CoA dehydrogenase (hexanoyl-CoA) (ACOAD2), EC 1.3.8.1
   H+ + trans-Hex-2-enoyl-CoA + NADH <=> Hexanoyl-CoA (n-C6:0CoA) + NAD+  (cytosol)
   Genes: QZ04_RS08855
   MetaNetX MNXR413

4. malate decarboxylating oxidoreductase (decarboxylating) (MALDDH), EC 1.1.1.83
   D-Malate + NAD+ => CO2 + NADH + Pyruvate  (cytosol)
   Genes: QZ04_RS19140 and QZ04_RS19140
   MetaNetX MNXR3382

5. succinate-semialdehyde dehydrogenase (NAD), reversible (SSALxr), EC 1.2.1.16, 1.2.1.24
   H2O + NAD+ + Succinic semialdehyde <=> 2 H+ + NADH + Succinate  (cytosol)
   Genes: EL213_RS14855
   MetaNetX MNXR4909

6. acyl-CoA dehydrogenase (butanoyl-CoA) (ACOAD1), EC 1.3.8.1
   crotonoyl-CoA(4-) + H+ + NADH <=> Butanoyl-CoA + NAD+  (cytosol)
   Genes: QZ04_RS08855 or QZ04_RS10375
   MetaNetX MNXR410

7. acyl-CoA dehydrogenase (butanoyl-CoA) (ACOAD1fi)
   Butanoyl-CoA + FAD => crotonoyl-CoA(4-) + FADH2  (cytosol)
   Genes: WP_038824848.1